1403336.3 (emmamglass/PATHGENN): Nitrogen metabolism
Organism: Porphyromonas gingivalis AJW4
5 reactions and 10 genes.
The model file names no subsystems; reactions are grouped by the subsystem or pathway that their identifiers have in BiGG, VMH, KEGG or MetaCyc, so a group may be only a fragment of its pathway.
The model names genes by KEGG entries, such as pgi:PG_1821. These are probably homologs, not this organism's own genes.

reaction | equation | compartment | EC | gene rule | PMID
rxn03978_c: ammonia:ferricytochrome-c oxidoreductase | 6 Cytochrome c3+ + 2 H2O + NH3 <=> 6 Cytochrome c2+ + 7 H+ + Nitrite | cytosol | 1.7.2.2 | pgi:PG_1821 or pgi:PG_1820 | -
rxn14028_c: ammonium-hydroxide:NADP+ oxidoreductase | Nitrite + 3 NADH + 4 H+ => NH4OH + H2O + 3 NAD | cytosol | 1.7.1.4 | drt:Dret_1495 or esg:EsVE80_05020 | -
rxn27936_c: Hydroxylamine Reductase (Nadh) | Hydroxylamine + NADH + 2 H+ => H2O + NAD + NH3 | cytosol | 1.7.1.10, 1.7.99.1 | pgn:PGN_1047 | -
rxn01016_c: ATP:carbamate phosphotransferase | Carbamate + ATP <=> ADP + Carbamoylphosphate | cytosol | 2.7.2.2 | pgi:PG_0529 or pgi:PG_0530 or haxi:HAALTHF_04080n | -
rxn06874_c: reduced ferredoxin:dinitrogen oxidoreductase (ATP-hydrolysing) | N2 + 16 H2O + 16 ATP + 8 Reducedferredoxin <=> H2 + 16 ADP + 16 Phosphate + 2 NH3 + 6 H+ + 8 Oxidizedferredoxin | cytosol | 1.18.6.1 | mae:Maeo_0506 or rto:RTO_03610 | -

Genes: drt:Dret_1495, esg:EsVE80_05020, pgi:PG_1821, pgi:PG_1820, pgn:PGN_1047, pgi:PG_0529, pgi:PG_0530, haxi:HAALTHF_04080n, mae:Maeo_0506, rto:RTO_03610